A KEGG organism pathway
Organism: Kitasatospora sp. CMC57 (Prokaryotes > Bacteria > Actinomycetota > Kitasatospora)
Derived from the reference map by orthology, which does not show that the pathway is active here.
Only part of this genome's gene assignments is listed here.

Reactions
trans-Cinnamate => cis-3-(3-Carboxyethenyl)-3,5-cyclohexadiene-1,2-diol. trans-Cinnamate + Oxygen + NADH + H+ <=> cis-3-(3-Carboxyethenyl)-3,5-cyclohexadiene-1,2-diol + NAD+ (R06783, EC 1.14.12.19). Catalysed by 3-phenylpropionate/trans-cinnamate dioxygenase ferredoxin reductase component: KCMC57_up52330.
Phenylacetyl-CoA => 2-(1,2-Epoxy-1,2-dihydrophenyl)acetyl-CoA. Phenylacetyl-CoA + Oxygen + NADPH + H+ <=> 2-(1,2-Epoxy-1,2-dihydrophenyl)acetyl-CoA + H2O + NADP+ (R09838, EC 1.14.13.149). Catalysed by ring-1,2-phenylacetyl-CoA epoxidase subunit PaaA: paaA (KCMC57_up12750); ring-1,2-phenylacetyl-CoA epoxidase subunit PaaB: paaB (KCMC57_up12740); ring-1,2-phenylacetyl-CoA epoxidase subunit PaaC: paaC (KCMC57_up12730); ring-1,2-phenylacetyl-CoA epoxidase subunit PaaD: paaJ (KCMC57_up12720); ring-1,2-phenylacetyl-CoA epoxidase subunit PaaE: paaK (KCMC57_up12710).
Phenylpropanoate => cis-3-(Carboxy-ethyl)-3,5-cyclo-hexadiene-1,2-diol. Phenylpropanoate + Oxygen + NADH + H+ <=> cis-3-(Carboxy-ethyl)-3,5-cyclo-hexadiene-1,2-diol + NAD+ (R06782, EC 1.14.12.19). Catalysed by 3-phenylpropionate/trans-cinnamate dioxygenase ferredoxin reductase component: KCMC57_up52330.
Phenylacetyl-CoA => Phenylacetic acid. Phenylacetyl-CoA + H2O <=> Phenylacetic acid + CoA (R09840, EC 3.1.2.-). Catalysed by acyl-CoA thioesterase: paaI (KCMC57_up05860).
Phenylpyruvate <=> L-Phenylalanine. L-Phenylalanine + 2-Oxoglutarate <=> Phenylpyruvate + L-Glutamate (R00694, EC 2.6.1.1). Catalysed by aspartate aminotransferase: KCMC57_up16740, KCMC57_up38460.
Phenylpyruvate => 2-Hydroxyphenylacetate. Phenylpyruvate + Oxygen <=> 2-Hydroxyphenylacetate + CO2 (R01372, EC 1.13.11.27). Catalysed by 4-hydroxyphenylpyruvate dioxygenase: hppD_2 (KCMC57_up13170).
2-Phenylacetamide => Phenylacetic acid. 2-Phenylacetamide + H2O <=> Phenylacetic acid + Ammonia (R02540, EC 3.5.1.4). Catalysed by amidase: KCMC57_up13270.
L-Phenylalanine => Phenethylamine. L-Phenylalanine <=> Phenethylamine + CO2 (R00699, EC 4.1.1.28). Catalysed by aromatic-L-amino-acid/L-tryptophan decarboxylase: KCMC57_up56220, KCMC57_up56600.

The pathway described above: Phenylalanine metabolism - Kitasatospora sp. CMC57
KEGG pathway kic00360
Class: Metabolism > Amino acid metabolism
